Neisseria gonorrhoeae FA 1090 SEED model (ModelSEED/ProjectNotebooks), a genome-scale metabolic model of Neisseria gonorrhoeae FA 1090: subsystems with one or two reactions

Inositol catabolism
1. myo-Inositol 4-phosphate phosphahydrolase, EC 3.1.3.25
   H2O + Inositol 4-phosphate → Phosphate + H+ + L-Inositol  (cytosol)
   Genes: (peg.1501) or (peg.615)
2. 1D-myo-Inositol 3-phosphate phosphahydrolase, EC 3.1.3.25
   H2O + Inositol 3-phosphate → Phosphate + H+ + L-Inositol  (cytosol)
   Genes: (peg.1501) or (peg.615)

Butanol Biosynthesis
1. Butanoyl-CoA:(acceptor) 2,3-oxidoreductase, EC 1.3.1.44
   NADH + H+ + Crotonyl-CoA → NAD + Butyryl-CoA  (cytosol)
   Genes: peg.291

Teichoic and lipoteichoic acids biosynthesis
1. Undecaprenyl-diphosphate phosphohydrolase, EC 3.6.1.27
   H2O + Bactoprenyl diphosphate → Phosphate + H+ + Undecaprenylphosphate  (cytosol)
   Genes: peg.1609

Pyruvate Alanine Serine Interconversions
1. L-serine ammonia-lyase, EC 4.3.1.17
   L-Serine → NH3 + Pyruvate  (cytosol)
   Genes: peg.1320

Acetoin, butanediol metabolism
1. (R,R)-Butane-2,3-diol:NAD+ oxidoreductase, EC 1.1.1.4
   NAD + BDOH ⇌ NADH + H+ + ACTN  (cytosol)
   Genes: peg.142
2. (S,S)-Butane-2,3-diol:NAD+ oxidoreductase, EC 1.1.1.76
   NAD + (S,S)-2,3-Butanediol ⇌ NADH + H+ + (S)-Acetoin  (cytosol)
   Genes: peg.142

n-Phenylalkanoic acid degradation
1. Palmitate:CoA ligase (AMP-forming), EC 6.2.1.3
   ATP + CoA + H+ + Palmitate → PPi + AMP + Palmitoyl-CoA  (cytosol)
   Genes: (peg.1072) or (peg.218)

Isoleucine degradation
1. L-Isoleucine:2-oxoglutarate aminotransferase, EC 2.6.1.42
   2-Oxoglutarate + L-Isoleucine ⇌ L-Glutamate + 3MOP  (cytosol)
   Genes: peg.1806
2. (S)-2-methylbutanoyl-CoA:oxygen 2,3-oxidoreductase, EC 1.3.99.2
   O2 + 2 2-Methylbutyryl-CoA → 2 H2O + 2 Tiglyl-CoA  (cytosol)
   Genes: peg.291

Methicillin resistance in Staphylococci
1. UDP-N-acetylmuramoyl-L-alanyl-D-glutamate:meso-2,6-, EC 6.3.2.13
   ATP + meso-2,6-Diaminopimelate + UDP-N-acetylmuramoyl-L-alanyl-D-glutamate → ADP + Phosphate + H+ + UDP-N-acetylmuramoyl-L-alanyl-D-gamma-glutamyl-meso-2-6-diaminopimelate  (cytosol)
   Genes: peg.1603

Pterin biosynthesis
1. NADPH:6,7-dihydropteridine oxidoreductase, EC 1.5.1.34
   NADPH + H+ + Dihydrobiopterin ⇌ NADP + Tetrahydrobiopterin  (cytosol)
   Genes: peg.733
2. NADH:6,7-dihydropteridine oxidoreductase, EC 1.5.1.34
   NADH + H+ + Dihydrobiopterin ⇌ NAD + Tetrahydrobiopterin  (cytosol)
   Genes: peg.733

D-ribose utilization
1. D-Ribose-5-phosphate ketol-isomerase, EC 5.3.1.6
   ribose-5-phosphate ⇌ D-Ribulose5-phosphate  (cytosol)
   Genes: peg.477

Carotenoids
1. Dimethylallyl-diphosphate:isopentenyl-diphosphate, EC 2.5.1.1
   Isopentenyldiphosphate + DMAPP → PPi + Geranyldiphosphate  (cytosol)
   Genes: (peg.1816) or (peg.1938)
2. Geranyl-diphosphate:isopentenyl-diphosphate geranyltrans-transferase, EC 2.5.1.1
   Isopentenyldiphosphate + Geranyldiphosphate → PPi + Farnesyldiphosphate  (cytosol)
   Genes: (peg.1816) or (peg.1938)

Fermentations: Lactate
1. (R)-Lactate:NAD+ oxidoreductase, EC 1.1.1.28
   NAD + D-Lactate ⇌ NADH + Pyruvate + H+  (cytosol)
   Genes: peg.1153

Valine degradation
1. 3-Hydroxy-2-methylpropanoate:NAD+ oxidoreductase, EC 1.1.1.31
   NAD + 3-Hydroxyisobutyrate ⇌ NADH + H+ + 3-Oxo-2-methylpropanoate  (cytosol)
   Genes: peg.1305

Nudix proteins (nucleoside triphosphate hydrolases)
1. dUTP nucleotidohydrolase, EC 3.6.1.19
   H2O + dUTP → PPi + dUMP  (cytosol)
   Genes: peg.27

Threonine anaerobic catabolism gene cluster
1. ATP:acetate phosphotransferase, EC 2.7.2.1
   ATP + H+ + Propionate ⇌ ADP + Propionyl phosphate  (cytosol)
   Genes: (peg.1571) or (peg.525)

N-linked Glycosylation in Bacteria
1. UDPglucose 4-epimerase, EC 5.1.3.2
   UDP-glucose ⇌ UDP-galactose  (cytosol)
   Genes: peg.1670

Serine Biosynthesis
1. 3-Phosphoserine:2-oxoglutarate aminotransferase, EC 2.6.1.52
   2-Oxoglutarate + phosphoserine ⇌ L-Glutamate + 3-Phosphonooxypyruvate  (cytosol)
   Genes: peg.1130
2. L-O-Phosphoserine phosphohydrolase, EC 3.1.3.3
   H2O + phosphoserine → Phosphate + L-Serine + H+  (cytosol)
   Genes: (peg.1444) or (peg.174)

Di-Inositol-Phosphate biosynthesis
1. myo-Inositol 1-phosphate phosphahydrolase, EC 3.1.3.25
   H2O + Inositol 1-phosphate → Phosphate + H+ + L-Inositol  (cytosol)
   Genes: (peg.1501) or (peg.615)

Leucine Degradation and HMG-CoA Metabolism
1. L-Leucine:2-oxoglutarate aminotransferase, EC 2.6.1.6
   2-Oxoglutarate + L-Leucine ⇌ L-Glutamate + 4MOP  (cytosol)
   Genes: peg.1806

Protection from Reactive Oxygen Species
1. hydrogen-peroxide:hydrogen-peroxide oxidoreductase, EC 1.11.1.6
   2 H2O2 → 2 H2O + O2  (cytosol)
   Genes: peg.1315

Phenylalanine synthesis
1. Prephenate hydro-lyase (decarboxylating), EC 4.2.1.51
   H+ + Prephenate → H2O + CO2 + Phenylpyruvate  (cytosol)
   Genes: peg.1527

D-gluconate and ketogluconates metabolism
1. ATP:D-Gluconate 6-phosphotransferase, EC 2.7.1.12
   ATP + GLCN ⇌ ADP + 6-Phospho-D-gluconate  (cytosol)
   Genes: peg.2001

One-carbon metabolism by tetrahydropterines
1. 5-Formyltetrahydrofolate cyclo-ligase (ADP-forming), EC 6.3.3.2
   ATP + 5-Formyltetrahydrofolate → ADP + Phosphate + 5-10-Methenyltetrahydrofolate  (cytosol)
   Genes: peg.1833

Glycerol and Glycerol-3-phosphate Uptake and Utilization
1. sn-Glycerol-3-phosphate:NADP+ 2-oxidoreductase, EC 1.1.1.94
   NADP + Glycerol-3-phosphate ⇌ NADPH + H+ + Glycerone-phosphate  (cytosol)
   Genes: peg.1911
2. sn-Glycerol-3-phosphate:NAD+ 2-oxidoreductase, EC 1.1.1.8
   NAD + Glycerol-3-phosphate ⇌ NADH + H+ + Glycerone-phosphate  (cytosol)
   Genes: peg.1911

Glutathione synthesis
1. gamma-L-Glutamyl-L-cysteine:glycine ligase (ADP-forming), EC 6.3.2.3
   ATP + Glycine + gamma-Glutamylcysteine → ADP + Phosphate + GSH + H+  (cytosol)
   Genes: peg.1076

Respiratory dehydrogenases 1
1. (R)-Lactate:ferricytochrome-c 2-oxidoreductase, EC 1.1.2.4
   2 Cytochrome c3+ + D-Lactate ⇌ Pyruvate + 2 H+ + 2 Cytochrome c2+  (cytosol)
   Genes: peg.295
2. (S)-Lactate:ferricytochrome-c 2-oxidoreductase, EC 1.1.2.3
   2 Cytochrome c3+ + L-Lactate ⇌ Pyruvate + 2 H+ + 2 Cytochrome c2+  (cytosol)
   Genes: peg.513

Glycerolipid and Glycerophospholipid Metabolism in Bacteria
1. Glycerol:NAD+ oxidoreductase, EC 1.1.1.1
   NAD + Glycerol ⇌ NADH + H+ + D-Glyceraldehyde  (cytosol)
   Genes: (peg.1420) or (peg.740)

Calvin-Benson cycle
1. Sedoheptulose 1,7-bisphosphate D-glyceraldehyde-3-phosphate-lyase, EC 4.1.2.13
   Sedoheptulose 1,7-bisphosphate ⇌ Glycerone-phosphate + D-Erythrose4-phosphate  (cytosol)
   Genes: peg.646

Propanediol utilization
1. acetyl-CoA:phosphate acetyltransferase, EC 2.3.1.8
   Phosphate + H+ + Propionyl-CoA ⇌ CoA + Propionyl phosphate  (cytosol)
   Genes: peg.253

Menaquinone and Phylloquinone Biosynthesis
1. rxn04674, EC 2.1.1.-
   S-Adenosyl-L-methionine + Demethylphylloquinone → S-Adenosyl-homocysteine + H+ + Vitamin K1  (cytosol)
   Genes: peg.539

tRNA processing
1. Uracil hydro-lyase (adding D-ribose 5-phosphate), EC 4.2.1.70
   Uracil + ribose-5-phosphate ⇌ H2O + Pseudouridine 5'-phosphate  (cytosol)
   Genes: (peg.1349 and peg.432 and peg.444 and peg.557) or (peg.1394 and peg.516) or (peg.516 and peg.734)

Glu-tRNA(Gln) transamidation
1. L-Glutamate:tRNA(Glu) ligase (AMP-forming), EC 6.1.1.17
   ATP + L-Glutamate + H+ + tRNA-Glu → PPi + AMP + L-Glutamyl-tRNA-Glu  (cytosol)
   Genes: peg.1742

Inorganic Sulfur Assimilation
1. Ferredoxin:NADP+ oxidoreductase, EC 1.18.1.2
   NADP + H+ + Reducedferredoxin ⇌ NADPH + Oxidizedferredoxin  (cytosol)
   Genes: (peg.678) or (peg.808)

Glycolate, glyoxylate interconversions
1. 2-Phosphoglycolate phosphohydrolase, EC 3.1.3.18
   H2O + 2-Phosphoglycolate → Phosphate + H+ + Glycolate  (cytosol)
   Genes: peg.1234

Glyoxylate bypass
1. 4-Hydroxy-2-oxoglutarate glyoxylate-lyase, EC 4.1.3.16
   4-Hydroxy-2-oxoglutarate ⇌ Pyruvate + Glyoxalate  (cytosol)
   Genes: peg.742

Entner-Doudoroff Pathway
1. 6-Phospho-D-glucono-1,5-lactone lactonohydrolase, EC 3.1.1.31
   H2O + 6-phospho-D-glucono-1-5-lactone ⇌ H+ + 6-Phospho-D-gluconate  (cytosol)
   Genes: peg.745

Terminal cytochrome C oxidases
1. Ferrocytochrome-c:oxygen oxidoreductase, EC 1.9.3.1
   O2 + 4 H+ + 4 Cytochrome c2+ ⇌ 2 H2O + 4 Cytochrome c3+  (cytosol)
   Genes: peg.565 and peg.566 and peg.567 and peg.629

Methylglyoxal Metabolism
1. S-(2-Hydroxyacyl)glutathione hydrolase, EC 3.1.2.6
   H2O + (R)-S-Lactoylglutathione → GSH + H+ + D-Lactate  (cytosol)
   Genes: peg.1046

Chorismate Synthesis
1. Chorismate pyruvatemutase, EC 5.4.99.5
   Chorismate → Prephenate  (cytosol)
   Genes: peg.1263 and peg.1527